iDK1463 (sys-bio/antimony): Tyrosine, Tryptophan, and Phenylalanine Metabolism
Organism: an organism or community that the file does not name
24 reactions and 24 genes.
The model file names no subsystems; reactions are grouped by the subsystem or pathway that their identifiers have in BiGG, VMH, KEGG or MetaCyc, so a group may be only a fragment of its pathway.

1. 3-deoxy-D-arabino-heptulosonate 7-phosphate synthetase, EC 2.5.1.54
   D-Erythrose 4-phosphate + H2O + Phosphoenolpyruvate => 2-Dehydro-3-deoxy-D-arabino-heptonate 7-phosphate + Phosphate  (cytosol)
   Genes: aroF or aroG or aroH

2. 3-dehydroquinate synthase, EC 4.2.3.4
   2-Dehydro-3-deoxy-D-arabino-heptonate 7-phosphate => 3-Dehydroquinate + Phosphate  (cytosol)
   Genes: aroB

3. 3-dehydroquinate dehydratase, irreversible, EC 4.2.1.10
   3-Dehydroquinate => 3-Dehydroshikimate + H2O  (cytosol)
   Genes: aroD

4. Shikimate dehydrogenase, EC 1.1.1.25, 1.1.1.282
   3-Dehydroshikimate + Nicotinamide adenine dinucleotide phosphate - reduced + H+ <=> Nicotinamide adenine dinucleotide phosphate + Shikimate  (cytosol)
   Genes: aroE or ydiB

5. Shikimate kinase, EC 2.7.1.71
   ATP + Shikimate => ADP + H+ + Shikimate 5-phosphate  (cytosol)
   Genes: aroK or aroL

6. 3-phosphoshikimate 1-carboxyvinyltransferase, EC 2.5.1.19
   Shikimate 5-phosphate + Phosphoenolpyruvate <=> 5-O-(1-Carboxyvinyl)-3-phosphoshikimate + Phosphate  (cytosol)
   Genes: aroA

7. Chorismate synthase, EC 4.2.3.5
   5-O-(1-Carboxyvinyl)-3-phosphoshikimate => Chorismate + Phosphate  (cytosol)
   Genes: aroC

8. Anthranilate synthase, EC 4.1.3.27
   Chorismate + L-Glutamine => Anthranilate + L-Glutamate + H+ + Pyruvate  (cytosol)
   Genes: trpD and trpE

9. Anthranilate phosphoribosyltransferase, EC 2.4.2.18
   Anthranilate + 5-Phospho-alpha-D-ribose 1-diphosphate => N-(5-Phospho-D-ribosyl)anthranilate + Diphosphate  (cytosol)
   Genes: trpD

10. Phosphoribosylanthranilate isomerase (irreversible), EC 5.3.1.24
   N-(5-Phospho-D-ribosyl)anthranilate => 1-(2-Carboxyphenylamino)-1-deoxy-D-ribulose 5-phosphate  (cytosol)
   Genes: trpC

11. Indole-3-glycerol-phosphate synthase, EC 4.1.1.48
   1-(2-Carboxyphenylamino)-1-deoxy-D-ribulose 5-phosphate + H+ => C'-(3-Indolyl)-glycerol 3-phosphate + CO2 + H2O  (cytosol)
   Genes: trpC

12. Tryptophan synthase (indoleglycerol phosphate), EC 4.1.2.8, 4.2.1.20
   C'-(3-Indolyl)-glycerol 3-phosphate => Glyceraldehyde 3-phosphate + Indole  (cytosol)
   Genes: trpA and trpB

13. Tryptophanase (L-tryptophan), EC 4.1.99.1
   L-Tryptophan + H2O <=> Indole + Ammonium + Pyruvate  (cytosol)
   Genes: tnaA

14. Tryptophan synthase (indole), EC 4.2.1.122, 4.2.1.20
   L-Serine + Indole => H2O + L-Tryptophan  (cytosol)
   Genes: trpA and trpB

15. Tryptophan synthase (indoleglycerol phosphate), EC 4.2.1.20
   C'-(3-Indolyl)-glycerol 3-phosphate + L-Serine => Glyceraldehyde 3-phosphate + H2O + L-Tryptophan  (cytosol)
   Genes: trpA and trpB

16. Acetyl-CoA:anthranilate acetyltransferase
   Acetyl-CoA + Anthranilate => N-Acetylanthranilate + Coenzyme A  (cytosol)
   Genes: nhoA

17. Phenylalanine transaminase, EC 2.6.1.57, 2.6.1.5, 2.6.1.9, 2.6.1.1
   L-Phenylalanine + 2-Oxoglutarate <=> L-Glutamate + Phenylpyruvate  (cytosol)
   Genes: tyrB or aspC or ilvE

18. Tyrosine transaminase, EC 2.6.1.57, 2.6.1.5, 2.6.1.9, 2.6.1.1
   2-Oxoglutarate + L-Tyrosine <=> 3-(4-Hydroxyphenyl)pyruvate + L-Glutamate  (cytosol)
   Genes: tyrB or aspC or ilvE

19. Chorismate mutase, EC 5.4.99.5
   Chorismate => Prephenate  (cytosol)
   Genes: pheA or tyrA

20. Prephenate dehydratase, EC 4.2.1.91, 4.2.1.51
   H+ + Prephenate => Phenylpyruvate + CO2 + H2O  (cytosol)
   Genes: pheA

21. Prephenate dehydrogenase, EC 1.3.1.12
   Nicotinamide adenine dinucleotide + Prephenate => 3-(4-Hydroxyphenyl)pyruvate + CO2 + Nicotinamide adenine dinucleotide - reduced  (cytosol)
   Genes: tyrA

22. Phospho-L-tyrosine phosphatase (periplasmic)
   H2O + Phosphotyrosine => Phosphate + L-Tyrosine  (periplasm)
   Genes: aphA

23. Quinate dehydrogenase (NADP)
   Nicotinamide adenine dinucleotide phosphate + Quinate => 3-Dehydroquinate + 2 H+ + Nicotinamide adenine dinucleotide phosphate - reduced  (cytosol)
   Genes: ydiB

24. Quinate dehydrogenase, EC 1.1.1.24, 1.1.1.282
   Nicotinamide adenine dinucleotide + Quinate => 3-Dehydroquinate + 2 H+ + Nicotinamide adenine dinucleotide - reduced  (cytosol)
   Genes: ydiB